Cardiolipin Biosynthesis CL(i-13:0/18:2(9Z,11Z)/a-25:0/i-24:0) (SMP0055045, PW055953)

Organism: Homo sapiens
Category: Disease

Steps
1. NADH + Dihydroxyacetone phosphate + Hydrogen Ion => NAD + Glycerol 3-phosphate; catalysed by Glycerol-3-phosphate dehydrogenase [NAD(+)], cytoplasmic (GPD1)
2. Isotridecanoyl-CoA + Glycerol 3-phosphate => Coenzyme A + LPA(i-13:0/0:0); catalysed by Glycerol-3-phosphate acyltransferase 1, mitochondrial (GPAM)
3. LPA(i-13:0/0:0) + (9Z,11Z)-Octadecadienoyl-CoA => PA(i-13:0/18:2(9Z,11Z)) + Coenzyme A; catalysed by 1-acyl-sn-glycerol-3-phosphate acyltransferase epsilon (AGPAT5)
4. PA(i-13:0/18:2(9Z,11Z)) + Cytidine triphosphate => CDP-DG(i-13:0/18:2(9Z,11Z)) + Pyrophosphate; catalysed by Phosphatidate cytidylyltransferase 2 (CDS2); EC 2.7.7.41
5. CDP-DG(i-13:0/18:2(9Z,11Z)) + Glycerol 3-phosphate => Cytidine monophosphate + PGP(i-13:0/18:2(9Z,11Z)); catalysed by CDP-diacylglycerol--glycerol-3-phosphate 3-phosphatidyltransferase, mitochondrial (PGS1); EC 2.7.8.5
6. Water + PGP(i-13:0/18:2(9Z,11Z)) => PG(i-13:0/18:2(9Z,11Z)) + Phosphate; catalysed by Phosphatidylglycerophosphatase and protein-tyrosine phosphatase 1 (PTPMT1)
7. CDP-DG(a-25:0/i-24:0) + PG(i-13:0/18:2(9Z,11Z)) => Cytidine monophosphate + CL(i-13:0/18:2(9Z,11Z)/a-25:0/i-24:0); catalysed by Cardiolipin synthase (CRLS1)

Linked pathways
Glycolysis via Dihydroxyacetone phosphate

Proteins
Phosphatidate cytidylyltransferase 2 (CDS2, O95674); Cardiolipin synthase (CRLS1, Q9UJA2); CDP-diacylglycerol--glycerol-3-phosphate 3-phosphatidyltransferase, mitochondrial (PGS1, Q32NB8); Glycerol-3-phosphate acyltransferase 1, mitochondrial (GPAM, Q9HCL2); Glycerol-3-phosphate dehydrogenase [NAD(+)], cytoplasmic (GPD1, P21695); Phosphatidylglycerophosphatase and protein-tyrosine phosphatase 1 (PTPMT1, Q8WUK0); 1-acyl-sn-glycerol-3-phosphate acyltransferase epsilon (AGPAT5, Q9NUQ2)

Metabolites
(9Z,11Z)-Octadecadienoyl-CoA; CDP-DG(a-25:0/i-24:0); CDP-DG(i-13:0/18:2(9Z,11Z)); CL(i-13:0/18:2(9Z,11Z)/a-25:0/i-24:0); Coenzyme A; Cytidine monophosphate; Cytidine triphosphate; Dihydroxyacetone phosphate; Glycerol 3-phosphate; Hydrogen Ion; Isotridecanoyl-CoA; LPA(i-13:0/0:0); NAD; NADH; PA(i-13:0/18:2(9Z,11Z)); PG(i-13:0/18:2(9Z,11Z)); PGP(i-13:0/18:2(9Z,11Z)); Phosphate; Pyrophosphate; Water

Description
Cardiolipin (CL) is an important component of the inner mitochondrial membrane where it constitutes about 20% of the total lipid composition. It is essential for the optimal function of numerous enzymes that are involved in mitochondrial energy metabolism. (Wikipedia) Cardiolipin biosynthesis occurs mainly in the mitochondria, but there also exists an alternative synthesis route for CDP-diacylglycerol that takes place in the endoplasmic reticulum. This second route may supplement this pathway. All membrane-localized enzymes are coloured dark green in the image. First, dihydroxyacetone phosphate (or glycerone phosphate) from glycolysis is used by the cytosolic enzyme glycerol-3-phosphate dehydrogenase [NAD(+)] to synthesize sn-glycerol 3-phosphate. Second, the mitochondrial outer membrane enzyme glycerol-3-phosphate acyltransferase esterifies an acyl-group to the sn-1 position of sn-glycerol 3-phosphate to form 1-acyl-sn-glycerol 3-phosphate (lysophosphatidic acid or LPA). Third, the enzyme 1-acyl-sn-glycerol-3-phosphate acyltransferase converts LPA into phosphatidic acid (PA or 1,2-diacyl-sn-glycerol 3-phosphate) by esterifying an acyl-group to the sn-2 position of the glycerol backbone. PA is then transferred to the inner mitochondrial membrane to continue cardiolipin synthesis. Fourth, magnesium-dependent phosphatidate cytidylyltransferase catalyzes the conversion of PA into CDP-diacylglycerol. Fifth, CDP-diacylglycerol--glycerol-3-phosphate 3-phosphatidyltransferase synthesizes phosphatidylglycerophosphate (PGP). Sixth, phosphatidylglycerophosphatase and protein-tyrosine phosphatase dephosphorylates PGP to form phosphatidylglycerol (PG). Last, cardiolipin synthase catalyzes the synthesis of cardiolipin by transferring a phosphatidyl group from a second CDP-diacylglycerol to PG. It requires a divalent metal cation cofactor. Newly synthesized cardiolipins undergo remodeling, a process carried out by the enzyme tafazzin. A mutated tafazzin gene disrupts this post-synthetic remodeling and causes Barth syndrome (BTHS), an X-linked human disease (PMID: 16973164). BTHS patients seem to lack acyl specificity and consequently, many potential cardiolipin species can exist (PMID: 16226238).

References
PMID 16678169, PMID 21173190, PMID 22409430, PMID 18238778, PMID 16460752, PMID 24549054, PMID 7772607, PMID 14702039, PMID 17974005